One subsystem of AGORA2 Acinetobacter baumannii ABNIH26, a genome-scale metabolic model of Acinetobacter baumannii ABNIH26, version 2.01: 18 reactions and 6 genes.

reaction | equation | compartment | EC | gene rule | PMID
Hydrolysis of L-alanyl-L-aspartate | L-alanyl-L-aspartate + H2O ⇌ L-alanine + L-aspartate | cytosol | 3.4.11.23 | (ABNIH26_RS24650 or ABNIH26_RS34320) or ABNIH26_RS22320 or (ABNIH26_RS35500 or ABNIH26_RS33870) or ABNIH26_RS34590 | -
Hydrolysis of L-alanyl-L-glutamine | L-alanyl-L-glutamine + H2O ⇌ L-alanine + L-glutamine | cytosol | 3.4.11.23 | (ABNIH26_RS24650 or ABNIH26_RS34320) or ABNIH26_RS22320 or (ABNIH26_RS35500 or ABNIH26_RS33870) or ABNIH26_RS34590 | -
Hydrolysis of L-alanyl-L-glutamate | L-alanyl-L-glutamate + H2O ⇌ L-alanine + L-glutamate | cytosol | 3.4.11.23 | (ABNIH26_RS24650 or ABNIH26_RS34320) or ABNIH26_RS22320 or (ABNIH26_RS33870 or ABNIH26_RS35500) or ABNIH26_RS34590 | -
Hydrolysis of L-alanylglycine | L-alanylglycine + H2O ⇌ L-alanine + Glycine | cytosol | 3.4.11.23 | (ABNIH26_RS24650 or ABNIH26_RS34320) or ABNIH26_RS22320 or (ABNIH26_RS33870 or ABNIH26_RS35500) or ABNIH26_RS34590 | -
Hydrolysis of L-alanyl-L-histidine | L-alanyl-L-histidine + H2O ⇌ L-alanine + L-histidine | cytosol | 3.4.11.23 | (ABNIH26_RS24650 or ABNIH26_RS34320) or ABNIH26_RS22320 or (ABNIH26_RS35500 or ABNIH26_RS33870) or ABNIH26_RS34590 | -
Hydrolysis of L-alanyl-L-leucine | L-alanyl-L-leucine + H2O ⇌ L-alanine + L-leucine | cytosol | 3.4.11.23 | (ABNIH26_RS24650 or ABNIH26_RS34320) or ABNIH26_RS22320 or (ABNIH26_RS33870 or ABNIH26_RS35500) or ABNIH26_RS34590 | -
Hydrolysis of L-alanyl-L-threonine | L-alanyl-L-threonine + H2O ⇌ L-alanine + L-threonine | cytosol | 3.4.11.23 | (ABNIH26_RS34320 or ABNIH26_RS24650) or ABNIH26_RS22320 or (ABNIH26_RS33870 or ABNIH26_RS35500) or ABNIH26_RS34590 | -
Hydrolysis of L-methionyl-L-alanine | H2O + L-methionyl-L-alanine ⇌ L-alanine + L-methionine | cytosol | 3.4.11.23 | (ABNIH26_RS24650 or ABNIH26_RS34320) or ABNIH26_RS22320 or (ABNIH26_RS35500 or ABNIH26_RS33870) or ABNIH26_RS34590 | -
Hydrolysis of Glycyl-L-methionine | Glycyl-L-methionine + H2O ⇌ Glycine + L-methionine | cytosol | 3.4.11.23 | (ABNIH26_RS24650 or ABNIH26_RS34320) or ABNIH26_RS22320 or (ABNIH26_RS33870 or ABNIH26_RS35500) or ABNIH26_RS34590 | -
Hydrolysis of Glycyl-L-asparagine | Glycyl-L-asparagine + H2O ⇌ L-asparagine + Glycine | cytosol | 3.4.11.23 | (ABNIH26_RS24650 or ABNIH26_RS34320) or ABNIH26_RS22320 or (ABNIH26_RS33870 or ABNIH26_RS35500) or ABNIH26_RS34590 | -
Hydrolysis of Glycyl-L-aspartate | Glycyl-L-aspartate + H2O ⇌ L-aspartate + Glycine | cytosol | 3.4.11.23 | (ABNIH26_RS34320 or ABNIH26_RS24650) or ABNIH26_RS22320 or (ABNIH26_RS33870 or ABNIH26_RS35500) or ABNIH26_RS34590 | -
Hydrolysis of Glycyl-L-glutamine | Glycyl-L-glutamine + H2O ⇌ L-glutamine + Glycine | cytosol | 3.4.11.23 | (ABNIH26_RS34320 or ABNIH26_RS24650) or ABNIH26_RS22320 or (ABNIH26_RS33870 or ABNIH26_RS35500) or ABNIH26_RS34590 | -
Hydrolysis of Glycyl-L-glutamate | Glycyl-L-glutamate + H2O ⇌ L-glutamate + Glycine | cytosol | 3.4.11.23 | (ABNIH26_RS24650 or ABNIH26_RS34320) or ABNIH26_RS22320 or (ABNIH26_RS33870 or ABNIH26_RS35500) or ABNIH26_RS34590 | -
Hydrolysis of Glycylleucine | Glycylleucine + H2O ⇌ Glycine + L-leucine | cytosol | 3.4.11.2 | (ABNIH26_RS34320 or ABNIH26_RS24650) or ABNIH26_RS22320 or (ABNIH26_RS35500 or ABNIH26_RS33870) or ABNIH26_RS34590 | -
Hydrolysis of Glycylphenylalanine | Glycylphenylalanine + H2O ⇌ Glycine + L-phenylalanine | cytosol | 3.4.11.2 | (ABNIH26_RS34320 or ABNIH26_RS24650) or ABNIH26_RS22320 or (ABNIH26_RS33870 or ABNIH26_RS35500) or ABNIH26_RS34590 | -
Hydrolysis of Prolylglycine | Glycylproline + H2O ⇌ Glycine + L-proline | cytosol | 3.4.13.18 | (ABNIH26_RS24650 or ABNIH26_RS34320) or ABNIH26_RS22320 or (ABNIH26_RS33870 or ABNIH26_RS35500) or ABNIH26_RS34590 | -
Hydrolysis of Glycyl-L-tyrosine | Glycyl-L-tyrosine + H2O ⇌ Glycine + L-tyrosine | cytosol | 3.4.11.23 | (ABNIH26_RS24650 or ABNIH26_RS34320) or ABNIH26_RS22320 or (ABNIH26_RS33870 or ABNIH26_RS35500) or ABNIH26_RS34590 | -
Gly-Cys aminopeptidase | Gly-Cys + H2O → L-cysteine + Glycine | cytosol | - | (ABNIH26_RS34320 or ABNIH26_RS24650) or ABNIH26_RS22320 or (ABNIH26_RS33870 or ABNIH26_RS35500) or ABNIH26_RS34590 | -

Genes: ABNIH26_RS24650, ABNIH26_RS34320, ABNIH26_RS22320, ABNIH26_RS35500, ABNIH26_RS33870, ABNIH26_RS34590

Subsystem: Peptide metabolism